MGYG000318321.gff (ParkinsonLab/ChickenGIT_modeling): L-isoleucine biosynthesis III
Organism: an organism or community that the file does not name
21 reactions and 4 genes.

1. L-Leucine:2-oxoglutarate aminotransferase, EC 2.6.1.42
   2-Oxoglutarate + L-Leucine ⇌ L-Glutamate + 4MOP  (cytosol)
   Genes: MGYG000318321_23_1347_325

2. L-Valine:2-oxoglutarate aminotransferase, EC 2.6.1.42
   2-Oxoglutarate + L-Valine ⇌ L-Glutamate + 3-Methyl-2-oxobutanoate  (cytosol)
   Genes: MGYG000318321_23_1347_325

3. L-Isoleucine:2-oxoglutarate aminotransferase, EC 2.6.1.42
   2-Oxoglutarate + L-Isoleucine ⇌ L-Glutamate + 3MOP  (cytosol)
   Genes: MGYG000318321_23_1347_325

4. (R)-2,3-Dihydroxy-3-methylbutanoate:NADP+ oxidoreductase (isomerizing), EC 1.1.1.86, 1.1.1.89
   NADP + (2R)-2,3-dihydroxy-3-methylbutanoate ⇌ H+ + NADPH + (2S)-2-hydroxy-2-methyl-3-oxobutanoate  (cytosol)
   Genes: MGYG000318321_32_6046_5054

5. (S)-2-Acetolactate pyruvate-lyase (carboxylating), EC 2.2.1.6, 4.1.3.18
   TPP + (2S)-2-hydroxy-2-methyl-3-oxobutanoate ⇌ Pyruvate + 2-Hydroxyethyl-ThPP  (cytosol)
   Genes: MGYG000318321_32_8246_6600

6. pyruvate:pyruvate acetaldehydetransferase (decarboxylating), EC 2.2.1.6, 4.1.3.18
   2 Pyruvate + H+ → CO2 + ALCTT  (cytosol)
   Genes: MGYG000318321_32_8246_6600

7. 2-Acetolactate pyruvate-lyase (carboxylating), EC 2.2.1.6, 4.1.3.18
   ALCTT + TPP ⇌ Pyruvate + 2-Hydroxyethyl-ThPP  (cytosol)
   Genes: MGYG000318321_32_8246_6600

8. pyruvate:thiamin diphosphate acetaldehydetransferase (decarboxylating), EC 2.2.1.6, 4.1.3.18
   Pyruvate + H+ + TPP → CO2 + 2-Hydroxyethyl-ThPP  (cytosol)
   Genes: MGYG000318321_32_8246_6600

9. (S)-2-Aceto-2-hydroxybutanoate pyruvate-lyase (carboxylating), EC 2.2.1.6, 4.1.3.18
   2-Hydroxyethyl-ThPP + 2-Oxobutyrate ⇌ TPP + 2-Aceto-2-hydroxybutanoate  (cytosol)
   Genes: MGYG000318321_32_8246_6600

10. (S)-2-Aceto-2-hydroxybutanoate:NADP+ oxidoreductase (isomerizing), EC 1.1.1.86, 1.1.1.89
   2-Aceto-2-hydroxybutanoate ⇌ (R)-3-Hydroxy-3-methyl-2-oxopentanoate  (cytosol)
   Genes: MGYG000318321_32_6046_5054

11. (R)-2,3-Dihydroxy-3-methylpentanoate:NADP+ oxidoreductase (isomerizing), EC 1.1.1.86, 1.1.1.89
   NADP + 2,3-Dihydroxy-3-methylvalerate ⇌ H+ + NADPH + (R)-3-Hydroxy-3-methyl-2-oxopentanoate  (cytosol)
   Genes: MGYG000318321_32_6046_5054

12. ketol-acid reductoisomerase (2-Acetolactate), EC 1.1.1.86, 1.1.1.89
   H+ + NADPH + 2-Aceto-2-hydroxybutanoate ⇌ NADP + 2,3-Dihydroxy-3-methylvalerate  (cytosol)
   Genes: MGYG000318321_32_6046_5054

13. (R)-2,3-Dihydroxy-3-methylpentanoate hydro-lyase, EC 4.2.1.9
   2,3-Dihydroxy-3-methylvalerate → H2O + 3MOP  (cytosol)
   Genes: MGYG000318321_32_4883_3228

14. dihydroxy-acid dehydratase (2,3-dihydroxy-3-methylpentanoate), EC 4.2.1.9
   2,3-Dihydroxy-3-methylvalerate → H2O + (R)-2-Oxo-3-methylpentanoate  (cytosol)
   Genes: MGYG000318321_32_4883_3228

15. pyruvate:2-oxobutanoate acetaldehydetransferase (decarboxylating), EC 2.2.1.6, 4.1.3.18
   Pyruvate + H+ + 2-Oxobutyrate → CO2 + 2-Aceto-2-hydroxybutanoate  (cytosol)
   Genes: MGYG000318321_32_8246_6600

16. pyruvate:pyruvate acetaldehydetransferase (decarboxylating), EC 2.2.1.6, 4.1.3.18
   2 Pyruvate + H+ → CO2 + (2S)-2-hydroxy-2-methyl-3-oxobutanoate  (cytosol)
   Genes: MGYG000318321_32_8246_6600

17. (S)-2-Acetolactate methylmutase, EC 1.1.1.86, 1.1.1.89
   (2S)-2-hydroxy-2-methyl-3-oxobutanoate ⇌ 2-Oxo-3-hydroxyisovalerate  (cytosol)
   Genes: MGYG000318321_32_6046_5054

18. (R)-2,3-Dihydroxy-3-methylbutanoate:NADP+ oxidoreductase (isomerizing), EC 1.1.1.86, 1.1.1.89
   NADP + 2,3-Dihydroxy-isovalerate ⇌ H+ + NADPH + 2-Oxo-3-hydroxyisovalerate  (cytosol)
   Genes: MGYG000318321_32_6046_5054

19. 2,3-Dihydroxy-3-methylbutanoate:NADP+ oxidoreductase (isomerizing), EC 1.1.1.86, 1.1.1.89
   ALCTT + H+ + NADPH → NADP + 2,3-Dihydroxy-isovalerate  (cytosol)
   Genes: MGYG000318321_32_6046_5054

20. 2,3-Dihydroxy-3-methylbutanoate hydro-lyase, EC 4.2.1.9
   2,3-Dihydroxy-isovalerate → H2O + 3-Methyl-2-oxobutanoate  (cytosol)
   Genes: MGYG000318321_32_4883_3228

21. (R)-2,3-Dihydroxy-3-methylbutanoate hydro-lyase, EC 4.2.1.9
   (2R)-2,3-dihydroxy-3-methylbutanoate → H2O + 3-Methyl-2-oxobutanoate  (cytosol)
   Genes: MGYG000318321_32_4883_3228